Glutathione metabolism in Escherichia coli KTE193
Subsystem of AGORA2 Escherichia coli KTE193, a genome-scale metabolic model of Escherichia coli KTE193, version 2.01. It holds 12 reactions and 23 genes.

1. Alanyl Aminopeptidase (Cys-Gly), EC 3.4.11.1, 3.4.11.2, 3.4.11.23, 3.4.13.-, 3.4.13.18
   L-cysteinylglycine + H2O -> L-cysteine + Glycine  (cytosol)
   Genes: (A13W_RS06140 or WP_001018194.1) or A13W_RS07820 or A13W_RS17835 or A13W_RS02350 or A13W_RS05740 or A13W_RS02950 or (WP_000133576.1 or A13W_RS17180) or (A13W_RS07375 or A13W_RS02950)

2. Gamma-Glutamylcysteine Synthetase, EC 6.3.2.2
   ATP + L-cysteine + L-glutamate -> ADP + gamma-L-Glutamyl-L-cysteine + H+ + phosphate  (cytosol)
   Genes: WP_001130636.1 or WP_000611804.1 or A13W_RS16390

3. Glutathione Synthetase, EC 6.3.2.3
   ATP + gamma-L-Glutamyl-L-cysteine + Glycine -> ADP + Reduced glutathione + H+ + phosphate  (cytosol)
   Genes: WP_000593273.1 or A13W_RS14965

4. Glutathione: 15-HPETE oxidoreductase
   15(S)-HPETE(1-) + 2 Reduced glutathione <-> Oxidized glutathione + H2O + (15S)-15-Hydroxy-5,8,11-cis-13-trans-eicosatetraenoate  (cytosol)
   Genes: WP_001536970.1 or A13W_RS21715

5. glutathione disulfide reductase, EC 1.8.1.7
   2 Reduced glutathione + NADP+ <-> Oxidized glutathione + H+ + NADPH  (cytosol)
   Genes: A13W_RS11895

6. Glutathione Peroxidase, EC 1.11.1.9
   2 Reduced glutathione + Hydrogen peroxide -> Oxidized glutathione + 2 H2O  (cytosol)
   Genes: (A13W_RS21715 or WP_001536970.1) or (A13W_RS21715 or WP_001536970.1)

7. Glutathione:poly(4-glutamyl-cysteinyl)glycine 4-glutamylcysteinyltransferase
   (gamma-Glutamylcysteine)n-glycine + Reduced glutathione <-> [Glu(-Cys)]n+1-Gly + Glycine  (cytosol)
   Genes: WP_001626125.1

8. 5-Oxoproline Amidohydrolase (ATP-Hydrolysing) (Ir), EC 3.5.2.9
   5-oxoprolinate + ATP + 2 H2O -> ADP + L-glutamate + H+ + phosphate  (cytosol)
   Genes: A13W_RS15010 or WP_000105566.1

9. (5-Glutamyl)-peptide:amino-acid 5-glutamyltransferase, EC 2.3.2.2
   L-3-Cyanoalanine + L-glutamate + H+ <-> gamma-Glutamyl-beta-cyanoalanine + H2O  (cytosol)
   Genes: A13W_RS12285

10. (5-Glutamyl)-peptide:amino-acid 5-glutamyltransferase, EC 2.3.2.2
   L-3-Cyanoalanine + L-glutamate + 2 H+ -> gamma-Glutamyl-3-aminopropiononitrile + CO2 + H2O  (cytosol)
   Genes: A13W_RS12285

11. Gamma-glutamyltransferase, EC 2.3.2.2
   L-cysteinylglycine + L-glutamate -> Reduced glutathione + H2O  (cytosol)
   Genes: A13W_RS12285

12. trypanothione:hydroperoxide oxidoreductase
   N1,N8-Bis(glutathionyl)spermidine + Hydroperoxide <-> H2O + ROH + Trypanothione disulfide  (cytosol)
   Genes: WP_001068682.1

Genes: A13W_RS12285, A13W_RS06140, WP_001018194.1, A13W_RS07820, A13W_RS17835, A13W_RS02350, A13W_RS05740, A13W_RS02950, WP_000133576.1, A13W_RS17180, A13W_RS07375, WP_001130636.1, WP_000611804.1, A13W_RS16390, WP_001536970.1, A13W_RS21715, A13W_RS11895, WP_000593273.1, A13W_RS14965, A13W_RS15010, WP_000105566.1, WP_001626125.1, WP_001068682.1